# Chlorocyclohexane and chlorobenzene degradation - Amycolatopsis mediterranei U32
KEGG pathway amd00361
Organism: Amycolatopsis mediterranei U32 (Prokaryotes > Bacteria > Actinomycetota > Amycolatopsis)
The steps and any description are KEGG's general ones. This genome's genes are matched to them by orthology.
Class: Metabolism > Xenobiotics biodegradation and metabolism

## Reactions
* 1,3,4,6-Tetrachloro-1,4-cyclohexadiene => 2,4,5-Trichloro-2,5-cyclohexadiene-1-ol. 1,3,4,6-Tetrachloro-1,4-cyclohexadiene + H2O <=> 2,4,5-Trichloro-2,5-cyclohexadiene-1-ol + Hydrochloric acid (R05369, EC 3.8.1.5). Catalysed by haloalkane dehalogenase: dhaA (AMED_0191), dhaA (AMED_6398).
* 2,4,5-Trichloro-2,5-cyclohexadiene-1-ol => 2,5-Dichloro-2,5-cyclohexadiene-1,4-diol. 2,4,5-Trichloro-2,5-cyclohexadiene-1-ol + H2O <=> 2,5-Dichloro-2,5-cyclohexadiene-1,4-diol + Hydrochloric acid (R05370, EC 3.8.1.5). Catalysed by haloalkane dehalogenase: dhaA.
* Benzene-1,2,4-triol => 2-Maleylacetate. Benzene-1,2,4-triol + Oxygen <=> 2-Maleylacetate (R03891, EC 1.13.11.37). Catalysed by hydroxyquinol 1,2-dioxygenase: catA (AMED_4854).
* 2,5-Dichloro-carboxymethylenebut-2-en-4-olide => 2,5-Dichloro-4-oxohex-2-enedioate. 2,5-Dichloro-carboxymethylenebut-2-en-4-olide + H2O <=> 2,5-Dichloro-4-oxohex-2-enedioate (R06835, EC 3.1.1.45). Catalysed by carboxymethylenebutenolidase: AMED_0273, AMED_7002, AMED_5010, AMED_4652, AMED_9160.
* Chloroacetic acid => Glycolate. Chloroacetic acid + H2O <=> Glycolate + Hydrochloric acid (R05287, EC 3.8.1.2, 3.8.1.3). Catalysed by 2-haloacid dehalogenase: AMED_4620, AMED_5614, AMED_0442; haloacetate dehalogenase: AMED_0406, AMED_3807.
* cis-2-Chloro-4-carboxymethylenebut-2-en-1,4-olide => 2-Chloromaleylacetate. cis-2-Chloro-4-carboxymethylenebut-2-en-1,4-olide + H2O <=> 2-Chloromaleylacetate (R05511, EC 3.1.1.45). Catalysed by carboxymethylenebutenolidase: AMED_0273, AMED_7002, AMED_5010, AMED_4652, AMED_9160.
* trans-4-Carboxymethylenebut-2-en-4-olide => 2-Maleylacetate. trans-4-Carboxymethylenebut-2-en-4-olide + H2O <=> 2-Maleylacetate (R06838, EC 3.1.1.45). Catalysed by carboxymethylenebutenolidase: AMED_0273, AMED_7002, AMED_5010, AMED_4652, AMED_9160.
* 2,4-Dichlorophenol => 3,5-Dichlorocatechol. 2,4-Dichlorophenol + Oxygen + NADPH + H+ <=> 3,5-Dichlorocatechol + NADP+ + H2O (R03997, EC 1.14.13.20). Catalysed by 2,4-dichlorophenol 6-monooxygenase: AMED_5991.
* 4-Chlorophenol => 4-Chlorocatechol. 4-Chlorophenol + Oxygen + NADPH + H+ <=> 4-Chlorocatechol + NADP+ + H2O (R05441, EC 1.14.13.20). Catalysed by 2,4-dichlorophenol 6-monooxygenase: AMED_5991.
* cis-4-Carboxymethylenebut-2-en-4-olide => 2-Maleylacetate. cis-4-Carboxymethylenebut-2-en-4-olide + H2O <=> 2-Maleylacetate (R03893, EC 3.1.1.45). Catalysed by carboxymethylenebutenolidase: AMED_0273, AMED_7002, AMED_5010, AMED_4652, AMED_9160.
* 3-Chloro-cis,cis-muconate => Protoanemonin. 3-Chloro-cis,cis-muconate <=> Protoanemonin + Hydrochloric acid + CO2 (R05390, EC 5.5.1.1). Catalysed by muconate cycloisomerase: AMED_5071.
* Protoanemonin => cis-Acetylacrylate. Protoanemonin + H2O <=> cis-Acetylacrylate (R05510, EC 3.1.1.45). Catalysed by carboxymethylenebutenolidase: AMED_0273, AMED_7002, AMED_5010, AMED_4652, AMED_9160.
* 4-Chlorocatechol => 5-Chloro-2-hydroxymuconic semialdehyde. 4-Chlorocatechol + Oxygen <=> 5-Chloro-2-hydroxymuconic semialdehyde (R05406, EC 1.13.11.2). Catalysed by catechol 2,3-dioxygenase: AMED_7313.
* beta-1,2,3,4,5,6-Hexachlorocyclohexane => beta-2,3,4,5,6-Pentachlorocyclohexanol. beta-1,2,3,4,5,6-Hexachlorocyclohexane + H2O <=> beta-2,3,4,5,6-Pentachlorocyclohexanol + Hydrochloric acid (R07669, EC 3.8.1.5). Catalysed by haloalkane dehalogenase: dhaA.
* beta-2,3,4,5,6-Pentachlorocyclohexanol => beta-2,3,5,6-Tetrachloro-1,4-cyclohexanediol. beta-2,3,4,5,6-Pentachlorocyclohexanol + H2O <=> beta-2,3,5,6-Tetrachloro-1,4-cyclohexanediol + Hydrochloric acid (R07670, EC 3.8.1.5). Catalysed by haloalkane dehalogenase: dhaA.
* 2,3,5-Trichlorodienelactone => 2,3,5-Trichloromaleylacetate. 2,3,5-Trichlorodienelactone + H2O <=> 2,3,5-Trichloromaleylacetate (R09136, EC 3.1.1.45). Catalysed by carboxymethylenebutenolidase: AMED_0273, AMED_7002, AMED_5010, AMED_4652, AMED_9160.
